One subsystem of ecoli_k12_genome (kshitijtandon/fisabio-gapseq-workshop), a genome-scale metabolic model of an organism or community that the file does not name: 6 reactions and 3 genes.

reaction | equation | compartment | EC | gene rule | PMID
L-cystathionine cysteine-lyase (deaminating; 2-oxobutanoate-forming) | H2O + Cystathionine → NH3 + 2-Oxobutyrate + L-Cysteine | cytosol | 4.4.1.1, 4.2.1.15 | NP_418374.1 | -
L-Cysteine hydrogen-sulfide-lyase (deaminating; pyruvate-forming) | H2O + L-Cysteine → H+ + Pyruvate + NH3 + H2S | cytosol | 4.4.1.13, 4.4.1.6, 4.4.1.8 | NP_416139.1 or NP_417481.1 or NP_418374.1 | -
L-Cystine L-Cysteine-lyase (deaminating) | H2O + L-Cystine ⇌ Pyruvate + NH3 + Thiocysteine | cytosol | 4.4.1.13, 4.4.1.6, 4.4.1.8 | NP_416139.1 or NP_417481.1 or NP_418374.1 | -
Selenomethionine methanethiol-lyase (deaminating) | H2O + Selenomethionine ⇌ NH3 + 2-Oxobutyrate + Methaneselenol | cytosol | 4.4.1.1, 4.2.1.15 | NP_418374.1 | -
Selenocystathionine Lysteine-lyase (deaminating) | H2O + Selenocystathionine ⇌ NH3 + 2-Oxobutyrate + Selenocysteine | cytosol | 4.4.1.1, 4.2.1.15 | NP_418374.1 | -
2-Aminobut-2-enoate aminohydrolase (spontaneous) | H2O + 2-Aminobut-2-enoate → NH3 + 2-Oxobutyrate | cytosol | 4.4.1.1, 4.2.1.15 | NP_418374.1 | -

Subsystem: L-cysteine biosynthesis III (from L-homocysteine)